One subsystem of Ureaplasma parvum serovar 3 ATCC 700970 SEED model (ModelSEED/ProjectNotebooks), a genome-scale metabolic model of Ureaplasma parvum serovar 3: 20 reactions and 11 genes.

1. Deoxycytidine aminohydrolase, EC 3.5.4.5
   H2O + H+ + Deoxycytidine → NH3 + Deoxyuridine  (cytosol)
   Genes: peg.539

2. ATP:deoxyuridine 5'-phosphotransferase, EC 2.7.1.21
   ATP + Deoxyuridine ⇌ ADP + dUMP  (cytosol)
   Genes: peg.604

3. deoxyuridine:orthophosphate 2-deoxy-D-ribosyltransferase, EC 2.4.2.1
   Phosphate + H+ + Deoxyuridine ⇌ Uracil + deoxyribose-1-phosphate  (cytosol)
   Genes: peg.285

4. UMP:pyrophosphate phosphoribosyltransferase, EC 2.4.2.9
   Uracil + PRPP → PPi + UMP  (cytosol)
   Genes: peg.117

5. GTP:uridine 5'-phosphotransferase, EC 2.7.1.48
   GTP + Uridine ⇌ GDP + UMP  (cytosol)
   Genes: peg.336

6. ATP:uridine 5'-phosphotransferase, EC 2.7.1.48
   ATP + Uridine ⇌ ADP + UMP  (cytosol)
   Genes: peg.336

7. ITP:uridine 5'-phosphotransferase, EC 2.7.1.48
   ITP + Uridine ⇌ IDP + UMP  (cytosol)
   Genes: peg.336

8. Thymidine:orthophosphate deoxyribosyltransferase, EC 2.4.2.4
   Phosphate + H+ + Thymidine ⇌ Thymine + deoxyribose-1-phosphate  (cytosol)
   Genes: peg.372

9. ATP:cytidine 5'-phosphotransferase, EC 2.7.1.48
   ATP + Cytidine ⇌ ADP + CMP  (cytosol)
   Genes: peg.336

10. P1,P4-Bis(5'-nucleosyl)-tetraphosphate nucleotidohydrolase, EC 3.6.1.17
   H2O + UppppU → UTP + UMP  (cytosol)
   Genes: peg.276

11. UTP:ammonia ligase(ADP-forming), EC 6.3.4.2
   H2O + ATP + L-Glutamine + UTP → ADP + Phosphate + L-Glutamate + CTP + 2 H+  (cytosol)
   Genes: peg.288

12. UTP:ammonia ligase(ADP-forming), EC 6.3.4.2
   ATP + NH3 + UTP ⇌ ADP + Phosphate + CTP + 2 H+  (cytosol)
   Genes: peg.288

13. UTP:cytidine 5'-phosphotransferase, EC 2.7.1.48
   UTP + Cytidine ⇌ UDP + CMP  (cytosol)
   Genes: peg.336

14. ATP:CMP phosphotransferase, EC 2.7.4.14
   ATP + CMP ⇌ ADP + CDP  (cytosol)
   Genes: peg.346

15. GTP:cytidine 5'-phosphotransferase, EC 2.7.1.48
   GTP + Cytidine ⇌ GDP + CMP  (cytosol)
   Genes: peg.336

16. TRDR, EC 1.8.1.9
   NADPH + H+ + trdox ⇌ NADP + trdrd  (cytosol)
   Genes: peg.74

17. Cytidine aminohydrolase, EC 3.5.4.5
   H2O + H+ + Cytidine → NH3 + Uridine  (cytosol)
   Genes: peg.539

18. ATP:CMP phosphotransferase, EC 2.7.4.14
   ATP + dCMP ⇌ ADP + dCDP  (cytosol)
   Genes: peg.346

19. ATP:thymidine 5'-phosphotransferase, EC 2.7.1.21
   ATP + Thymidine ⇌ ADP + dTMP  (cytosol)
   Genes: peg.604

20. ATP:dTMP phosphotransferase, EC 2.7.4.9
   ATP + dTMP ⇌ ADP + dTDP  (cytosol)
   Genes: peg.20

Genes: peg.539, peg.336, peg.20, peg.604, peg.276, peg.346, peg.285, peg.117, peg.74, peg.372, peg.288

Subsystem: pyrimidine conversions